Cardiolipin Biosynthesis CL(18:0/18:0/18:3(9Z,12Z,15Z)/22:0) (SMP0081280, PW082296)

Organism: Arabidopsis thaliana
Category: Metabolic

Description
Cardiolipin (CL) is an important component of the inner mitochondrial membrane, and it is essential for the optimal function of numerous enzymes that are involved in mitochondrial energy metabolism (Wikipedia). Cardiolipin biosynthesis occurs mainly in the mitochondria. All membrane-localized enzymes are coloured dark green in the image. First, dihydroxyacetone phosphate (or glycerone phosphate) from glycolysis is used by the chloroplastic enzyme glycerol-3-phosphate dehydrogenase [NAD(+)] to synthesize sn-glycerol 3-phosphate. Second, the mitochondrial enzyme glycerol-3-phosphate acyltransferase esterifies an acyl-group to the sn-1 position of sn-glycerol 3-phosphate to form 1-acyl-sn-glycerol 3-phosphate (lysophosphatidic acid or LPA). Third, the enzyme 1-acyl-sn-glycerol-3-phosphate acyltransferase converts LPA into phosphatidic acid (PA or 1,2-diacyl-sn-glycerol 3-phosphate) by esterifying an acyl-group to the sn-2 position of the glycerol backbone. PA is then transferred to the inner mitochondrial membrane to continue cardiolipin synthesis. Fourth, magnesium-dependent phosphatidate cytidylyltransferase catalyzes the conversion of PA into CDP-diacylglycerol. Fifth, CDP-diacylglycerol--glycerol-3-phosphate 3-phosphatidyltransferase synthesizes phosphatidylglycerophosphate (PGP). Sixth, phosphatidylglycerophosphatase and protein-tyrosine phosphatase dephosphorylates PGP to form phosphatidylglycerol (PG). Last, cardiolipin synthase catalyzes the synthesis of cardiolipin by transferring a phosphatidyl group from a second CDP-diacylglycerol to PG. It requires a divalent metal cation cofactor.

Proteins
Cardiolipin synthase (CMP-forming), mitochondrial (CLS, Q93YW7); Phosphatidate cytidylyltransferase 1 (CDS1, O04928); 1-acyl-sn-glycerol-3-phosphate acyltransferase 3 (LPAT3, Q9SYC8); Putative dual specificity protein phosphatase DSP8 (AT2G35680, Q9ZQP1); glycerol-3-phosphate acyltransferase 1 (GPAT1, Q9SHJ5); CDP-diacylglycerol--glycerol-3-phosphate 3-phosphatidyltransferase 1, chloroplastic (PGP1, O80952); Glycerol-3-phosphate dehydrogenase [NAD(+)] 1, chloroplastic (DHAPRD, Q9SCX9)

Metabolites
CDP-DG(18:0/18:0); CDP-DG(18:3(9Z,12Z,15Z)/22:0); CL(18:0/18:0/18:3(9Z,12Z,15Z)/22:0); Coenzyme A; Cytidine monophosphate; Cytidine triphosphate; Dihydroxyacetone phosphate; Glycerol 3-phosphate; Hydrogen Ion; LPA(18:0/0:0); NAD; NADH; PA(18:0/18:0); PG(18:0/18:0); PGP(18:0/18:0); Phosphate; Pyrophosphate; Stearoyl-CoA; Water

Reactions and transport
1. NADH + Dihydroxyacetone phosphate + Hydrogen Ion => NAD + Glycerol 3-phosphate; catalyst: Glycerol-3-phosphate dehydrogenase [NAD(+)], chloroplastic (DHAPRD)
2. Stearoyl-CoA + Glycerol 3-phosphate => Coenzyme A + LPA(18:0/0:0); catalyst: glycerol-3-phosphate acyltransferase 1 (GPAT1)
3. Stearoyl-CoA + LPA(18:0/0:0) => Coenzyme A + PA(18:0/18:0); catalyst: 1-acyl-sn-glycerol-3-phosphate acyltransferase 3 (LPAT3)
4. Transport: PA(18:0/18:0) [Mitochondrial Outer Membrane] => PA(18:0/18:0) [Mitochondrial Inner Membrane]
5. Cytidine triphosphate + PA(18:0/18:0) => Pyrophosphate + CDP-DG(18:0/18:0); catalyst: Phosphatidate cytidylyltransferase 1 (CDS1); EC 2.7.7.41
6. CDP-DG(18:0/18:0) + Glycerol 3-phosphate => Cytidine monophosphate + PGP(18:0/18:0); catalyst: CDP-diacylglycerol--glycerol-3-phosphate 3-phosphatidyltransferase 1, chloroplastic (PGP1); EC 2.7.8.5
7. Water + PGP(18:0/18:0) => PG(18:0/18:0) + Phosphate; catalyst: Putative dual specificity protein phosphatase DSP8 (AT2G35680)
8. CDP-DG(18:3(9Z,12Z,15Z)/22:0) + PG(18:0/18:0) => Cytidine monophosphate + CL(18:0/18:0/18:3(9Z,12Z,15Z)/22:0); catalyst: Cardiolipin synthase (CMP-forming), mitochondrial (CLS)

Linked pathways
Glycolysis via Dihydroxyacetone phosphate